One subsystem of iHsaEC21_CLEAN_with_HMPV_VBOF (MSBIDynamics/HMPV-Host-VBOF), a genome-scale metabolic model of an organism or community that the file does not name: 6 reactions and 7 genes.
The model file names no subsystems; reactions are grouped by the subsystem or pathway that their identifiers have in BiGG, VMH, KEGG or MetaCyc, so a group may be only a fragment of its pathway.

1. RXN-16129, EC 1.1.1.330
   (9Z,12Z,15Z,18Z,21Z)-3-oxotetracosapentaenoyl-CoA + NADPH + H+ ⇌ (3R,9Z,12Z,15Z,18Z,21Z)-3-hydroxytetracosapentaenoyl-CoA + NADP+  (CCO-CYTOSOL)
   Genes: HSD17B12 [HS07581] or HADH [HS06563]

2. RXN-16130, EC 4.2.1.134
   (3R,9Z,12Z,15Z,18Z,21Z)-3-hydroxytetracosapentaenoyl-CoA ⇌ (2E,9Z,12Z,15Z,18Z,21Z)-tetracosahexaenoyl-CoA + H2O  (CCO-CYTOSOL)
   Genes: HSD17B4 [HS05792]

3. RXN-16131, EC 1.3.1.93
   (2E,9Z,12Z,15Z,18Z,21Z)-tetracosahexaenoyl-CoA + NADPH + H+ ⇌ (9Z,12Z,15Z,18Z,21Z)-tetracosapentaenoyl-CoA + NADP+  (CCO-CYTOSOL)
   Genes: TECR [HS01909]

4. RXN-16132, EC 1.14.19.3
   (9Z,12Z,15Z,18Z,21Z)-tetracosapentaenoyl-CoA + 2 a ferrocytochrome b5 + oxygen + 2 H+ ⇌ (6Z,9Z,12Z,15Z,18Z,21Z)-tetracosahexaenoyl-CoA + 2 a ferricytochrome b5 + 2 H2O  (CCO-CYTOSOL)
   Genes: FADS2 [HS05918]

5. RXN-16135, EC 4.2.1.17
   (2E,6Z,9Z,12Z,15Z,18Z,21Z)-tetracosaheptaenoyl-CoA + H2O ⇌ (3S,6Z,9Z,12Z,15Z,18Z,21Z)-3-hydroxytetracosahexaenoyl-CoA  (CCO-CYTOSOL)
   Genes: ECHDC2 [HS04481] or EHHADH [HS03720]

6. RXN-16136, EC 1.1.1.-
   (3S,6Z,9Z,12Z,15Z,18Z,21Z)-3-hydroxytetracosahexaenoyl-CoA + NAD+ ⇌ (6Z,9Z,12Z,15Z,18Z,21Z)-3-oxotetracosahexaenoyl-CoA + NADH + H+  (CCO-CYTOSOL)
   Genes: EHHADH [HS03720]

Genes: HSD17B12, HADH, HSD17B4, ECHDC2, EHHADH, TECR, FADS2

Subsystem: docosahexaenoate biosynthesis III (6-desaturase, mammals)